Cysteine and methionine metabolism in Saccharomyces cerevisiae S288C
Subsystem of The Consensus Genome-Scale Metabolic Model of Yeast (hongzhonglu/digital_cell_course), a genome-scale metabolic model of Saccharomyces cerevisiae S288C. It holds 22 reactions and 25 genes.

1. 5'-methylthioadenosine phosphorylase (r_0075), EC 2.4.2.28
   5'-S-methyl-5'-thioadenosine + phosphate -> adenine + S-methyl-5-thio-alpha-D-ribose 1-phosphate  (cytoplasm)
   Genes: MEU1
   Evidence: PMID 14506228
   KEGG R01402; MetaNetX MNXR101745

2. 5-methylthioribose-1-phosphate isomerase (r_0087)
   S-methyl-5-thio-alpha-D-ribose 1-phosphate <-> S-methyl-5-thio-D-ribulose 1-phosphate  (cytoplasm)
   Genes: MRI1
   Evidence: PMID 14506228
   KEGG R04420; MetaNetX MNXR101759

3. 5-methylthio-5-deoxy-D-ribulose 1-phosphate dehydratase (r_0086)
   S-methyl-5-thio-D-ribulose 1-phosphate -> 5-(methylsulfanyl)-2,3-dioxopentyl phosphate + H2O  (cytoplasm)
   Genes: MDE1
   Evidence: PMID 14506228
   KEGG R07392; MetaNetX MNXR125830
   Note: MetaNetX ID curated (PR #220)

4. 2,3-diketo-5-methylthio-1-phosphopentane degradation reaction (r_0013), EC 1.13.11.54, 3.1.3.77
   5-(methylsulfanyl)-2,3-dioxopentyl phosphate + 3 H2O -> 4-methylthio-2-oxobutanoate + formate + 6 H+ + phosphate  (cytoplasm)
   Genes: UTR4 and ADI1
   Evidence: PMID 14506228

5. 2-keto-4-methylthiobutyrate transamination (r_0026)
   4-methylthio-2-oxobutanoate + L-glutamate -> 2-oxoglutarate + L-methionine  (cytoplasm)
   Genes: BAT1 or BAT2 or ARO8 or ARO9
   Evidence: PMID 14506228
   KEGG R07396; MetaNetX MNXR95923

6. 2-aminobutanoate:2-oxoglutarate aminotransferase (r_4355), EC 2.6.1.42
   2-oxobutanoate + L-glutamate <-> 2-oxoglutarate + 2-aminobutanoate  (cytoplasm)
   KEGG R10991; MetaNetX MNXR103594
   Note: added after the Biolog update (PR #149); 2-aminobutanoate_N Source

7. methionine adenosyltransferase (r_0726), EC 2.5.1.6
   ATP + H2O + L-methionine -> diphosphate + phosphate + S-adenosyl-L-methionine  (cytoplasm)
   Genes: SAM2 or SAM1
   Evidence: PMID 194884
   KEGG R00177; MetaNetX MNXR101407

8. homocysteine S-methyltransferase (r_0544), EC 2.1.1.10
   L-homocysteine + S-adenosyl-L-methionine -> H+ + L-methionine + S-adenosyl-L-homocysteine  (cytoplasm)
   Genes: MHT1 or SAM4
   Evidence: PMID 11013242
   KEGG R00650; MetaNetX MNXR100577

9. N-Acyl-Aliphatic-L-Amino Acid Amidohydrolase (r_4397), EC 3.5.1.14
   H2O + N(alpha)-acetyl-L-methionine <-> acetate + L-methionine  (cytoplasm)
   MetaNetX MNXR103709
   Note: added after the Biolog update (PR #149); N(alpha)-acetyl-L-methionine_S Source

10. adenosylhomocysteinase (r_0144), EC 3.3.1.1
   H2O + S-adenosyl-L-homocysteine -> adenosine + L-homocysteine  (cytoplasm)
   Genes: SAH1
   Evidence: PMID 15556636
   KEGG R00192; MetaNetX MNXR95492

11. methionine synthase (r_0727), EC 2.1.1.14
   5-methyltetrahydrofolate + L-homocysteine -> L-methionine + THF  (cytoplasm)
   Genes: MET6
   Evidence: PMID 16083849
   KEGG R00946; MetaNetX MNXR101481
   Note: model.S(601,584) curated (PR #222)

12. O4-succinyl-L-homoserine:hydrogen sulfide S-(3-amino-3-carboxypropyl)transferase; O-succinyl-L-homoserine succinate-lyase (adding hydrogen sulfide) (r_4484), EC 2.5.1.-, 2.5.1.48
   hydrogen sulfide + O-succinyl-L-homoserine <-> L-homocysteine + succinate  (cytoplasm)
   Genes: STR2 or HSU1 or YML082W
   KEGG R01288; MetaNetX MNXR104382
   Note: added after the Biolog update (PR #149); rhea:27826;L-methionine_N Source

13. O-succinylhomoserine lyase (L-cysteine) (r_0815), EC 4.4.1.1
   L-cysteine + O-succinyl-L-homoserine <-> H+ + L-cystathionine + succinate  (cytoplasm)
   Genes: HSU1 or YML082W or CYS3
   Evidence: PMID 8511969
   KEGG R03260; MetaNetX MNXR104380

14. cystathionine g-lyase (r_0310), EC 4.4.1.1
   H2O + L-cystathionine -> 2-oxobutanoate + ammonium + L-cysteine  (cytoplasm)
   Genes: CYS3
   Evidence: PMID 1577698
   KEGG R01001; MetaNetX MNXR97012

15. cystathionine gamma-synthase (r_0311), EC 2.5.1.48
   L-cysteine + O-acetyl-L-homoserine -> acetate + H+ + L-cystathionine  (cytoplasm)
   Genes: STR2
   Evidence: PMID 10821189
   KEGG R03217; MetaNetX MNXR95637

16. Amino-Acid N-Acetyltransferase (r_4380)
   CoA + H+ + N-acetyl-L-cysteine <-> acetyl-CoA + L-cysteine  (cytoplasm)
   MetaNetX MNXR103637
   Note: added after the Biolog update (PR #149); bigg:RE2223M;N-acetyl-L-cysteine_S Source

17. homoserine O-trans-acetylase (r_0549), EC 2.3.1.31
   acetyl-CoA + L-homoserine -> CoA + O-acetyl-L-homoserine  (cytoplasm)
   Genes: MET2
   Evidence: PMID 16232856
   KEGG R01776; MetaNetX MNXR100736

18. serine O-acetyltransferase (r_0992)
   acetyl-CoA + L-serine -> CoA + O-acetyl-L-serine  (cytoplasm)
   Genes: ARD1 and NAT1 and NAT5
   Evidence: PMID 8335636
   KEGG R00586; MetaNetX MNXR104275

19. O-Succinyl-L-homoserine succinate-lyase (deaminating; 2-oxobutanoate-forming) (r_4274), EC 2.5.1.48
   H2O + O-succinyl-L-homoserine -> 2-oxobutanoate + ammonium + H+ + succinate  (cytoplasm)
   Genes: HSU1 or YML082W
   KEGG R00999; MetaNetX MNXR104384
   Note: added after new annotation (PR #142) | rxnDirection curated (PR #227)

20. Iron sulfur cluster assembly protein 2, mitochondrial (Iron sulfur cluster scaffold protein 2) (r_4325)
   S-sulfanyl-[L-cysteine desulfurase] + [disordered-form [Fe-S] cluster scaffold protein] -> S-sulfanyl-[cysteine desulfurase]-[disordered-form scaffold protein] complex  (mitochondrion)
   Genes: ISU2 or ISU1
   Note: added after new annotation (PR #142)

21. 3-Sulfino-L-alanine 4-carboxy-lyase (r_4374), EC 3.13.1.-
   H2O + 3-sulfino-L-alanine -> H+ + L-alanine + sulphite  (cytoplasm)
   KEGG R00863; MetaNetX MNXR123155
   Note: added after the Biolog update (PR #149); rhea:28278;3-sulfino-L-alanine_S Source | model.S(601,3735) curated (PR #222)

22. L-cysteate bisulfite-lyase (deaminating) (r_4411), EC 4.4.1.25
   H2O + L-cysteate -> ammonium + H+ + pyruvate + sulphite  (cytoplasm)
   KEGG R07634; MetaNetX MNXR111236
   Note: added after the Biolog update (PR #149); rhea:13441;L-cysteate_S Source | model.S(601,3772) curated (PR #222)